Lipid Metabolism in an organism or community that the file does not name
Subsystem of SRR9206397.asm1 (Gibbons-Lab/2021_microbiome_course_data), a genome-scale metabolic model of an organism or community that the file does not name. It holds 11 reactions and 6 genes.
The model file names no subsystems; reactions are grouped by the subsystem or pathway that their identifiers have in BiGG, VMH, KEGG or MetaCyc, so a group may be only a fragment of its pathway.

reaction | equation | compartment | EC | gene rule | PMID
3M2OPLOXRD: 3-Methyl-2-oxopentanoate:lipoamide oxidoreductase(decarboxylating and acceptor-2-methylpropanoylating) | (S)-3-Methyl-2-oxopentanoate + H+ + Lipoamide -> S-(2-Methylbutanoyl)-dihydrolipoamide + CO2 | cytosol | 1.2.4.4 | k141_78_16 | -
BKDC1: S-2-methylbutanoyl-CoA enzyme N6-dihydrolipoyllysine | S-(2-Methylbutanoyl)-dihydrolipoamide + CoA <-> 2-Methylbutanoyl-CoA + Dihydrolipoamide | cytosol | - | k141_78_17 | -
AT_MBD2: 2-methylpropanoyl-CoA enzyme N6-dihydrolipoyllysine | Dihydrolipoamide + Isobutyryl-CoA <-> S-(2-Methylpropanoyl)-dihydrolipoamide + CoA + H+ | cytosol | - | k141_78_17 | -
ALKP_1: Alkaline phosphatase | Dihydroxyacetone phosphate + H2O -> Dihydroxyacetone + Phosphate | cytosol | - | k141_49_53 | -
BKDA2 | 3-Methyl-2-oxobutanoate + Lipoamide -> S-(2-Methylpropanoyl)-dihydrolipoamide + CO2 | cytosol | - | k141_78_16 | -
GLYCK_1: Glycerate kinase | ATP + (R)-Glycerate -> 3-Phospho-D-glycerate + ADP + H+ | cytosol | - | k141_136_14 | -
GPDDA1_1: Glycerophosphodiester phosphodiesterase (Glycerophosphocholine) | Sn-Glycero-3-phosphocholine + H2O -> Choline + Glycerol 3-phosphate + H+ | extracellular space | - | k141_78_92 | -
GPDDA2_1: Glycerophosphodiester phosphodiesterase (Glycerophosphoethanolamine) | Glycerophosphoglycerol + H2O -> Glycerol 3-phosphate + Glycerol + H+ | extracellular space | - | k141_78_92 | -
GPDDA3_1: Glycerophosphodiester phosphodiesterase (Glycerophosphoserine) | Glycerophosphoserine + H2O -> Glycerol 3-phosphate + H+ + L-Serine | extracellular space | - | k141_78_92 | -
GPDDA4_1: Glycerophosphodiester phosphodiesterase (Glycerophosphoglycerol) | Glycerophosphoglycerol [extracellular space] + H2O [cytosol] -> Glycerol 3-phosphate [cytosol] + Glycerol [cytosol] + H+ [cytosol] | several | - | k141_78_92 | -
NADDPp_1: NAD diphosphatase, peroxisomal | H2O + NAD+ <-> AMP + NMN + 2 H+ | cytosol | - | k141_131_60 | -